# Cyanoamino acid metabolism - Stutzerimonas stutzeri 28a24
KEGG pathway pstt00460
Organism: Stutzerimonas stutzeri 28a24 (Prokaryotes > Bacteria > other Gammaproteobacteria > Stutzerimonas)
Genes are placed on KEGG's reference pathway by orthology. The organism may not use every step.
Class: Metabolism > Metabolism of other amino acids

Reactions:
  L-Asparagine => L-Aspartate. L-Asparagine + H2O <=> L-Aspartate + Ammonia (R00485, EC 3.5.1.1). Catalysed by L-asparaginase: CH92_20565.
  3-Cyano-L-alanine => gamma-Glutamyl-beta-cyanoalanine. 3-Cyano-L-alanine + L-Glutamate <=> gamma-Glutamyl-beta-cyanoalanine + H2O (R03970, EC 2.3.2.2). Catalysed by gamma-glutamyltranspeptidase / glutathione hydrolase: CH92_07250, CH92_14560.
  3-Aminopropiononitrile => gamma-Glutamyl-beta-aminopropiononitrile. 3-Aminopropiononitrile + L-Glutamate <=> gamma-Glutamyl-beta-aminopropiononitrile + H2O (R03971, EC 2.3.2.2). Catalysed by gamma-glutamyltranspeptidase / glutathione hydrolase: CH92_07250, CH92_14560.
  Dhurrin => (S)-4-Hydroxymandelonitrile. Dhurrin + H2O <=> (S)-4-Hydroxymandelonitrile + beta-D-Glucose (R10035, EC 3.2.1.21). Catalysed by beta-glucosidase: CH92_14480.
  Glycine <=> L-Serine. 5,10-Methylenetetrahydrofolate + Glycine + H2O <=> Tetrahydrofolate + L-Serine (R00945, EC 2.1.2.1). Catalysed by glycine hydroxymethyltransferase: glyA (CH92_03760), glyA (CH92_03815).
  Prunasin => Mandelonitrile. Prunasin + H2O <=> Mandelonitrile + D-Glucose (R02558, EC 3.2.1.21). Catalysed by beta-glucosidase: CH92_14480.
  Amygdalin => Prunasin. Prunasin + D-Glucose <=> Amygdalin + H2O (R02985, EC 3.2.1.21). Catalysed by beta-glucosidase: CH92_14480.
  Lotaustralin => (2R)-2-Hydroxy-2-methylbutanenitrile. Lotaustralin + H2O <=> (2R)-2-Hydroxy-2-methylbutanenitrile + beta-D-Glucose (R10039, EC 3.2.1.21). Catalysed by beta-glucosidase: CH92_14480.
  Linamarin => Acetone cyanohydrin. Linamarin + H2O <=> Acetone cyanohydrin + beta-D-Glucose (R10040, EC 3.2.1.21). Catalysed by beta-glucosidase: CH92_14480.

Compounds on the reference map, across all species:
Ammonia; Glycine; L-Aspartate; L-Serine; L-Phenylalanine; L-Tyrosine; L-Cysteine; L-Asparagine; L-Valine; Glutamate; L-Isoleucine; Formamide; Mandelonitrile; Prunasin; Hydrogen cyanide; Alanine; Linamarin; 3-Cyano-L-alanine; Acetone cyanohydrin; N-Hydroxy-L-tyrosine; (E)-2-Methylpropanal oxime; (S)-4-Hydroxymandelonitrile; (E)-4-Hydroxyphenylacetaldoxime; Dhurrin; 3-Aminopropiononitrile; gamma-Glutamyl-beta-cyanoalanine; alpha-Aminopropiononitrile; gamma-Amino-gamma-cyanobutanoate; gamma-Glutamyl-beta-aminopropiononitrile; Amygdalin; Lotaustralin; N,N-Dihydroxy-L-tyrosine; Phenylacetonitrile; (Z)-Phenylacetaldehyde oxime; (2R)-2-Hydroxy-2-methylbutanenitrile; (E)-2-Methylbutanal oxime; N-Hydroxy-L-phenylalanine; (E)-Phenylacetaldoxime; N,N-Dihydroxy-L-phenylalanine; N-Hydroxy-L-isoleucine; N,N-Dihydroxy-L-isoleucine; (Z)-2-Methylbutanal oxime; N-Hydroxy-L-valine; N,N-Dihydroxy-L-valine; (Z)-2-Methylpropanal oxime

Related pathways:
  Alanine, aspartate and glutamate metabolism; Glycine, serine and threonine metabolism; Cysteine and methionine metabolism; Valine, leucine and isoleucine biosynthesis; Tyrosine metabolism; Phenylalanine metabolism; beta-Alanine metabolism; Selenocompound metabolism; D-Amino acid metabolism; Glutathione metabolism; Nitrogen metabolism
